Escherichia coli str. K-12 substr. MG1655 (brsynth/rpExtractSink): metacyc:pyrimidine deoxyribonucleotides de novo biosynthesis I
Organism: Escherichia coli K-12
8 reactions and 10 genes.
The model file names no subsystems; reactions are grouped by the subsystem or pathway that their identifiers have in BiGG, VMH, KEGG or MetaCyc, so a group may be only a fragment of its pathway.

- dCTP + ADP ⇌ ATP + dCDP in the cytoplasm. R16AA0DCC (EC 2.7.4.6), encoded by KAD_ECOLI or NDK_ECOLI. Rhea 27678, 27679; KEGG R02326; MetaNetX MNXR101939.
- dTDP + ADP ⇌ dTMP + ATP in the cytoplasm. R1CA49BF6 (EC 2.7.4.12, 2.7.4.13, 2.7.4.9), encoded by KTHY_ECOLI. Rhea 13517, 13518; KEGG R02094; MetaNetX MNXR97804.
- dTDP + ATP ⇌ dTTP + ADP in the cytoplasm. R47B0699A (EC 2.7.4.6), encoded by KAD_ECOLI or NDK_ECOLI. Rhea 27682, 27683; KEGG R02093; MetaNetX MNXR101937.
- H(+) + UDP + thioredoxin → thioredoxin disulfide + H2O + dUDP in the cytoplasm. R784301B1 (EC 1.17.4.1), encoded by (RIR1_ECOLI and RIR2_ECOLI and THIO2_ECOLI) or (RIR1_ECOLI and RIR2_ECOLI and THIO_ECOLI). KEGG R02018; MetaNetX MNXR104066.
- ATP + dUDP ⇌ dUTP + ADP in the cytoplasm. R887C9CD5 (EC 2.7.4.6), encoded by KAD_ECOLI or NDK_ECOLI. Rhea 28582, 28583; KEGG R02331; MetaNetX MNXR101938.
- H2O + dUTP → H(+) + diphosphate + dUMP in the cytoplasm. R562E14E9 (EC 3.6.1.-, 3.6.1.23, 3.6.1.9), encoded by DUT_ECOLI or NUDI_ECOLI. Rhea 10248, 10249; KEGG R02100; MetaNetX MNXR97822.
- H2O + CTP → H(+) + CDP + phosphate in the cytoplasm. RB48251FC (EC 3.6.1.15, 3.6.1.5), encoded by RSGA_ECOLI. Rhea 29387, 29388; KEGG R00569; MetaNetX MNXR102045.
- H(+) + CDP + thioredoxin → thioredoxin disulfide + H2O + dCDP in the cytoplasm. R7F408F74 (EC 1.17.4.1, 1.17.4.2), encoded by (RIR1_ECOLI and RIR2_ECOLI and THIO2_ECOLI) or (RIR1_ECOLI and RIR2_ECOLI and THIO_ECOLI). KEGG R02024; MetaNetX MNXR104064.